BL (cumbof/muODE): putrescine degradation I
Organism: an organism or community that the file does not name
5 reactions and 2 genes.

- 2 H+ + NADH + beta-Alanine <-> H2O + NAD + 3-Aminopropanal in the cytosol. 3-aminopropanal:NAD+ oxidoreductase (EC 1.2.1.3), encoded by CP001095_1_2300. KEGG R00904; MetaNetX MNXR95748.
- 2-Oxoglutarate + Putrescine -> L-Glutamate + 4-Aminobutanal in the cytosol. putrescine:2-oxoglutarate aminotransferase (EC 2.6.1.82), encoded by CP001095_1_1940. KEGG R01155; MetaNetX MNXR103337.
- H+ + 2-Oxoglutarate + alpha,omega-Diamine <-> L-Glutamate + omega-Aminoaldehyde in the cytosol. diamine:2-oxoglutarate aminotransferase (EC 2.6.1.82), encoded by CP001095_1_1940. KEGG R01155; MetaNetX MNXR103337.
- H2O + NAD + 4-Aminobutanal -> 2 H+ + NADH + GABA in the cytosol. 4-aminobutanal:NAD+ 1-oxidoreductase (EC 1.2.1.3), encoded by CP001095_1_2300. KEGG R02549; MetaNetX MNXR95191.
- 4-Aminobutanal <-> H2O + 1-Pyrroline in the cytosol. rxn05118 (EC 2.6.1.82), encoded by CP001095_1_1940. KEGG R07408; MetaNetX MNXR103470.